One subsystem of AGORA2 Streptococcus pneumoniae 2081685, a genome-scale metabolic model of Streptococcus pneumoniae 2081685, version 2.01: 140 reactions and 120 genes.

1. 4-aminobenzoic acid transport via proton symport
   4-Aminobenzoate [extracellular space] + H+ [extracellular space] -> 4-Aminobenzoate [cytosol] + H+ [cytosol]

2. Acetaldehyde Reversible Transport
   Acetaldehyde [extracellular space] <-> Acetaldehyde [cytosol]

3. N-acetylglucosamine transport via proton symport irreversible
   N-acetyl-D-glucosamine [extracellular space] + H+ [extracellular space] -> N-acetyl-D-glucosamine [cytosol] + H+ [cytosol]

4. N-Acetyl-D-glucosamine transport via PEP:Pyr PTS, EC 2.7.1.69
   N-acetyl-D-glucosamine [extracellular space] + Phosphoenolpyruvate [cytosol] -> N-acetyl-D-glucosamine 6-phosphate(2-) [cytosol] + Pyruvate [cytosol]
   Genes: AMCSP10_RS10370 and AMCSP10_RS10370 and AMCSP10_RS08200 and unknown gene

5. N-acetylneuraminic acid uptake via ABC transporter
   N-acetylneuraminate [extracellular space] + ATP [cytosol] + H2O [cytosol] -> N-acetylneuraminate [cytosol] + ADP [cytosol] + H+ [cytosol] + phosphate [cytosol]

6. acetate transporter
   Acetate [extracellular space] <-> Acetate [cytosol]

7. adenine transport in via proton symport
   Adenine [extracellular space] + H+ [extracellular space] -> Adenine [cytosol] + H+ [cytosol]

8. L-alanyl-L-aspartate transport via ABC system
   L-alanyl-L-aspartate [extracellular space] + ATP [cytosol] + H2O [cytosol] -> ADP [cytosol] + L-alanyl-L-aspartate [cytosol] + H+ [cytosol] + phosphate [cytosol]
   Genes: AMCSP10_RS11310 or (AMCSP10_RS11320 or AMCSP10_RS08815) or (AMCSP10_RS14005 or AMCSP10_RS11315) or (AMCSP10_RS04195 or AMCSP10_RS06215 or AMCSP10_RS11330 or AMCSP10_RS13500 or AMCSP10_RS08825 or AMCSP10_RS09680)

9. L-alanyl-L-glutamine transport via ABC system
   L-alanyl-L-glutamine [extracellular space] + ATP [cytosol] + H2O [cytosol] -> ADP [cytosol] + L-alanyl-L-glutamine [cytosol] + H+ [cytosol] + phosphate [cytosol]
   Genes: AMCSP10_RS11310 or (AMCSP10_RS11320 or AMCSP10_RS08815) or (AMCSP10_RS14005 or AMCSP10_RS11315) or (AMCSP10_RS08825 or AMCSP10_RS11330 or AMCSP10_RS13500 or AMCSP10_RS09680 or AMCSP10_RS06215 or AMCSP10_RS04195)

10. L-alanyl-L-glutamate transport via ABC system
   L-alanyl-L-glutamate [extracellular space] + ATP [cytosol] + H2O [cytosol] -> ADP [cytosol] + L-alanyl-L-glutamate [cytosol] + H+ [cytosol] + phosphate [cytosol]
   Genes: AMCSP10_RS11310 or (AMCSP10_RS11320 or AMCSP10_RS08815) or (AMCSP10_RS11315 or AMCSP10_RS14005) or (AMCSP10_RS04195 or AMCSP10_RS06215 or AMCSP10_RS11330 or AMCSP10_RS13500 or AMCSP10_RS08825 or AMCSP10_RS09680)

11. L-alanylglycine transport via ABC system
   L-alanylglycine [extracellular space] + ATP [cytosol] + H2O [cytosol] -> ADP [cytosol] + L-alanylglycine [cytosol] + H+ [cytosol] + phosphate [cytosol]
   Genes: AMCSP10_RS11310 or (AMCSP10_RS11320 or AMCSP10_RS08815) or (AMCSP10_RS11315 or AMCSP10_RS14005) or (AMCSP10_RS09680 or AMCSP10_RS11330 or AMCSP10_RS08825 or AMCSP10_RS13500 or AMCSP10_RS04195 or AMCSP10_RS06215)

12. L-alanyl-L-histidine transport via ABC system
   L-alanyl-L-histidine [extracellular space] + ATP [cytosol] + H2O [cytosol] -> ADP [cytosol] + L-alanyl-L-histidine [cytosol] + H+ [cytosol] + phosphate [cytosol]
   Genes: AMCSP10_RS11310 or (AMCSP10_RS08815 or AMCSP10_RS11320) or (AMCSP10_RS14005 or AMCSP10_RS11315) or (AMCSP10_RS09680 or AMCSP10_RS13500 or AMCSP10_RS11330 or AMCSP10_RS08825 or AMCSP10_RS04195 or AMCSP10_RS06215)

13. L-alanyl-L-leucine transport via ABC system
   L-alanyl-L-leucine [extracellular space] + ATP [cytosol] + H2O [cytosol] -> ADP [cytosol] + L-alanyl-L-leucine [cytosol] + H+ [cytosol] + phosphate [cytosol]
   Genes: AMCSP10_RS11310 or (AMCSP10_RS11320 or AMCSP10_RS08815) or (AMCSP10_RS11315 or AMCSP10_RS14005) or (AMCSP10_RS13500 or AMCSP10_RS11330 or AMCSP10_RS08825 or AMCSP10_RS09680 or AMCSP10_RS04195 or AMCSP10_RS06215)

14. L-alanyl-L-threonine transport via ABC system
   L-alanyl-L-threonine [extracellular space] + ATP [cytosol] + H2O [cytosol] -> ADP [cytosol] + L-alanyl-L-threonine [cytosol] + H+ [cytosol] + phosphate [cytosol]
   Genes: AMCSP10_RS11310 or (AMCSP10_RS11320 or AMCSP10_RS08815) or (AMCSP10_RS14005 or AMCSP10_RS11315) or (AMCSP10_RS09680 or AMCSP10_RS11330 or AMCSP10_RS13500 or AMCSP10_RS08825 or AMCSP10_RS04195 or AMCSP10_RS06215)

15. L-Alanine Reversible Transport via Proton Symport
   L-alanine [extracellular space] + H+ [extracellular space] <-> L-alanine [cytosol] + H+ [cytosol]

16. arbutin transport via PEP:Pyr PTS
   Arbutin [extracellular space] + Phosphoenolpyruvate [cytosol] -> Arbutin 6-phosphate [cytosol] + Pyruvate [cytosol]
   Genes: AMCSP10_RS08200 and unknown gene and AMCSP10_RS04995 and AMCSP10_RS04995 and AMCSP10_RS04995

17. L-arabinose transport via ABC system, EC 3.6.3.17
   L-arabinose [extracellular space] + ATP [cytosol] + H2O [cytosol] -> ADP [cytosol] + L-arabinose [cytosol] + H+ [cytosol] + phosphate [cytosol]
   Genes: (unknown gene and (AMCSP10_RS11350 or AMCSP10_RS07765) and (AMCSP10_RS11345 or AMCSP10_RS10840 or AMCSP10_RS12815)) or AMCSP10_RS09930

18. L-arginine transport via ABC system, EC 3.6.3.21
   L-arginine [extracellular space] + ATP [cytosol] + H2O [cytosol] -> ADP [cytosol] + L-arginine [cytosol] + H+ [cytosol] + phosphate [cytosol]
   Genes: 914138.3.622_30.peg

19. Y+Lat2 Utilized Transport
   L-arginine [extracellular space] + Ornithine [cytosol] <-> L-arginine [cytosol] + Ornithine [extracellular space]
   Genes: 914138.3.1982.peg or 914138.3.1983.peg

20. L arginine transport in via proton symport
   L-arginine [extracellular space] + H+ [extracellular space] -> L-arginine [cytosol] + H+ [cytosol]

21. L-asparagine reversible transport via proton symport
   L-asparagine [extracellular space] + H+ [extracellular space] <-> L-asparagine [cytosol] + H+ [cytosol]

22. L-aspartate reversible transport via proton symport
   L-aspartate [extracellular space] + H+ [extracellular space] <-> L-aspartate [cytosol] + H+ [cytosol]

23. Biotin transport via ABC system
   ATP [cytosol] + Biotin [extracellular space] + H2O [cytosol] -> ADP [cytosol] + Biotin [cytosol] + H+ [cytosol] + phosphate [cytosol]
   Genes: 914138.3.588_16.peg

24. Calcium transport via proton antiport, irreversible
   calcium(2+) [extracellular space] + H+ [cytosol] -> calcium(2+) [cytosol] + H+ [extracellular space]

25. cadmium transport out via ABC system, EC 3.6.3.3, 3.6.3.46
   ATP [cytosol] + Cadmium [cytosol] + H2O [cytosol] -> ADP [cytosol] + Cadmium [extracellular space] + H+ [cytosol] + phosphate [cytosol]
   Genes: AMCSP10_RS12505 or AMCSP10_RS05645

26. cadmium transport out via antiport, reversible
   Cadmium [cytosol] + H+ [extracellular space] + potassium [extracellular space] <-> Cadmium [extracellular space] + H+ [cytosol] + potassium [cytosol]
   Genes: AMCSP10_RS11165

27. potassium transport via uniport reversible (facilitated diffusion)
   potassium [extracellular space] <-> potassium [cytosol]

28. potassium proton antiporter irreversible
   H+ [extracellular space] + potassium [cytosol] -> H+ [cytosol] + potassium [extracellular space]
   Genes: (AMCSP10_RS07710 or AMCSP10_RS04620) or (AMCSP10_RS04625 or AMCSP10_RS07715)

29. Zinc transport out via antiport
   H+ [extracellular space] + potassium [extracellular space] + Zinc [cytosol] <-> H+ [cytosol] + potassium [cytosol] + Zinc [extracellular space]
   Genes: AMCSP10_RS11165

30. zinc transport via ABC system, EC 3.6.3.5
   ATP [cytosol] + H2O [cytosol] + Zinc [extracellular space] -> ADP [cytosol] + H+ [cytosol] + phosphate [cytosol] + Zinc [cytosol]
   Genes: AMCSP10_RS12840 and AMCSP10_RS12835 and unknown gene

31. cellobiose transport via PEPPyr PTS
   cellobiose [extracellular space] + Phosphoenolpyruvate [cytosol] -> 6-Phospho-beta-D-glucosyl-(1,4)-D-glucose [cytosol] + Pyruvate [cytosol]
   Genes: ((AMCSP10_RS10905 or AMCSP10_RS03975 or AMCSP10_RS12265 or AMCSP10_RS03715) and (AMCSP10_RS10920 or AMCSP10_RS12275 or AMCSP10_RS03985 or AMCSP10_RS03725)) or (AMCSP10_RS03720 or AMCSP10_RS03965 or AMCSP10_RS12270 or AMCSP10_RS10910)

32. L-cysteinylglycine transport via ABC system
   ATP [cytosol] + L-cysteinylglycine [extracellular space] + H2O [cytosol] -> ADP [cytosol] + L-cysteinylglycine [cytosol] + H+ [cytosol] + phosphate [cytosol]
   Genes: AMCSP10_RS11310 or (AMCSP10_RS11320 or AMCSP10_RS08815) or (AMCSP10_RS11315 or AMCSP10_RS14005) or (AMCSP10_RS04195 or AMCSP10_RS06215 or AMCSP10_RS08825 or AMCSP10_RS11330 or AMCSP10_RS13500 or AMCSP10_RS09680)

33. CO2 Transporter via Diffusion
   CO2 [extracellular space] <-> CO2 [cytosol]

34. cobalt transport in/out via permease (no H+)
   Co2+ [cytosol] <-> Co2+ [extracellular space]
   Genes: AMCSP10_RS03425 or AMCSP10_RS10705

35. L-cysteine transport via ABC system, EC 3.6.3.21
   ATP [cytosol] + L-cysteine [extracellular space] + H2O [cytosol] -> ADP [cytosol] + L-cysteine [cytosol] + H+ [cytosol] + phosphate [cytosol]
   Genes: 914138.3.1306_20.peg or 914138.3.30_19.peg or 914138.3.436_19.peg

36. M-diaminopimelic acid ABC transport
   meso-2,6-Diaminoheptanedioate [extracellular space] + ATP [cytosol] + H2O [cytosol] -> meso-2,6-Diaminoheptanedioate [cytosol] + ADP [cytosol] + H+ [cytosol] + phosphate [cytosol]

37. Gemcitabine (2,2-difluorodeoxycytidine) Purine nucleoside ABC transporter
   ATP [cytosol] + Gemcitabine [extracellular space] + H2O [cytosol] -> ADP [cytosol] + Gemcitabine [cytosol] + H+ [cytosol] + phosphate [cytosol]
   Genes: 914138.3.644_23.peg or 914138.3.645_24.peg or 914138.3.646_25.peg

38. 2,2-Difluorodeoxyuridine export
   2,2-Difluorodeoxyuridine [cytosol] -> 2,2-Difluorodeoxyuridine [extracellular space]
   Genes: 914138.3.644_23.peg or 914138.3.645_24.peg or 914138.3.646_25.peg

39. ethanol reversible transport via proton symport
   Ethanol [extracellular space] + H+ [extracellular space] <-> Ethanol [cytosol] + H+ [cytosol]

40. iron (II) transport via ABC system
   ATP [cytosol] + Fe2+ [extracellular space] + H2O [cytosol] -> ADP [cytosol] + Fe2+ [cytosol] + H+ [cytosol] + phosphate [cytosol]

41. iron (III) transport via ABC system, EC 3.6.3.30
   ATP [cytosol] + Fe3+ [extracellular space] + H2O [cytosol] -> ADP [cytosol] + Fe3+ [cytosol] + H+ [cytosol] + phosphate [cytosol]

42. Folate Transport by ABCa11
   ATP [cytosol] + Folate [cytosol] + H2O [cytosol] -> ADP [cytosol] + Folate [extracellular space] + H+ [cytosol] + phosphate [cytosol]
   Genes: 914138.3.2045_26.peg or 914138.3.2046_27.peg or 914138.3.2047_27.peg

43. formate transport via diffusion
   Formate [extracellular space] <-> Formate [cytosol]

44. D-fructose transport via PEP:Pyr PTS
   D-Fructose [extracellular space] + Phosphoenolpyruvate [cytosol] -> D-Fructose 1-phosphate [cytosol] + Pyruvate [cytosol]
   Genes: unknown gene and AMCSP10_RS08200 and AMCSP10_RS06335 and AMCSP10_RS06335 and AMCSP10_RS06335

45. Transport of D-Fructose via Uniport
   D-Fructose [extracellular space] <-> D-Fructose [cytosol]

46. Galactitol transport via PEP:Pyr PTS
   galactitol [extracellular space] + Phosphoenolpyruvate [cytosol] -> Galactitol 1-phosphate [cytosol] + Pyruvate [cytosol]
   Genes: unknown gene and AMCSP10_RS08200 and unknown genes

47. D-galactose transport via ABC system, EC 3.6.3.17
   ATP [cytosol] + D-Galactose [extracellular space] + H2O [cytosol] -> ADP [cytosol] + D-Galactose [cytosol] + H+ [cytosol] + phosphate [cytosol]

48. D-glucosamine transport via PEP:Pyr PTS
   D-Glucosamine [extracellular space] + Phosphoenolpyruvate [cytosol] -> D-Glucosamine 6-phosphate [cytosol] + Pyruvate [cytosol]
   Genes: AMCSP10_RS08200 and unknown gene

49. Glycoaldehydye reversible transport
   glycolaldehyde [extracellular space] <-> glycolaldehyde [cytosol]

50. glucuronate transport in via proton symport
   D-glucuronate [extracellular space] + H+ [extracellular space] <-> D-glucuronate [cytosol] + H+ [cytosol]

51. D-glucose transport via ABC system, EC 3.6.3.17
   ATP [cytosol] + D-glucose [extracellular space] + H2O [cytosol] -> ADP [cytosol] + D-glucose [cytosol] + H+ [cytosol] + phosphate [cytosol]
   Genes: (unknown gene and (AMCSP10_RS07765 or AMCSP10_RS11350) and (AMCSP10_RS10840 or AMCSP10_RS11345 or AMCSP10_RS12815)) or AMCSP10_RS09930

52. D-glucose transport via PEP:Pyr PTS
   D-glucose [extracellular space] + Phosphoenolpyruvate [cytosol] -> D-Glucose 6-phosphate [cytosol] + Pyruvate [cytosol]
   Genes: unknown genes and AMCSP10_RS08200 and unknown genes or (AMCSP10_RS05775 and AMCSP10_RS05775)

53. L-glutamine transport via ABC system, EC 3.6.3.21
   ATP [cytosol] + L-glutamine [extracellular space] + H2O [cytosol] -> ADP [cytosol] + L-glutamine [cytosol] + H+ [cytosol] + phosphate [cytosol]
   Genes: 914138.3.1113_24.peg

54. L-glutamate transport via proton symport, reversible
   L-glutamate [extracellular space] + H+ [extracellular space] <-> L-glutamate [cytosol] + H+ [cytosol]

55. Glycyl-L-asparagine transport via ABC system
   ATP [cytosol] + Glycyl-L-asparagine [extracellular space] + H2O [cytosol] -> ADP [cytosol] + Glycyl-L-asparagine [cytosol] + H+ [cytosol] + phosphate [cytosol]
   Genes: AMCSP10_RS11310 or (AMCSP10_RS08815 or AMCSP10_RS11320) or (AMCSP10_RS11315 or AMCSP10_RS14005) or (AMCSP10_RS06215 or AMCSP10_RS04195 or AMCSP10_RS09680 or AMCSP10_RS08825 or AMCSP10_RS11330 or AMCSP10_RS13500)

56. Glycyl-L-aspartate transport via ABC system
   ATP [cytosol] + Glycyl-L-aspartate [extracellular space] + H2O [cytosol] -> ADP [cytosol] + Glycyl-L-aspartate [cytosol] + H+ [cytosol] + phosphate [cytosol]
   Genes: AMCSP10_RS11310 or (AMCSP10_RS11320 or AMCSP10_RS08815) or (AMCSP10_RS14005 or AMCSP10_RS11315) or (AMCSP10_RS09680 or AMCSP10_RS11330 or AMCSP10_RS08825 or AMCSP10_RS13500 or AMCSP10_RS04195 or AMCSP10_RS06215)

57. Glycine betaine transport via ABC system
   ATP [cytosol] + glycine betaine [extracellular space] + H2O [cytosol] -> ADP [cytosol] + glycine betaine [cytosol] + H+ [cytosol] + phosphate [cytosol]
   Genes: AMCSP10_RS11185 or AMCSP10_RS11180

58. Gly-Cys ABC transporter
   ATP [cytosol] + Gly-Cys [extracellular space] + H2O [cytosol] -> ADP [cytosol] + Gly-Cys [cytosol] + H+ [cytosol] + phosphate [cytosol]
   Genes: AMCSP10_RS11310 or (AMCSP10_RS11320 or AMCSP10_RS08815) or (AMCSP10_RS14005 or AMCSP10_RS11315) or (AMCSP10_RS06215 or AMCSP10_RS04195 or AMCSP10_RS13500 or AMCSP10_RS11330 or AMCSP10_RS08825 or AMCSP10_RS09680)

59. Glycerol Transport via Channel
   Glycerol [cytosol] <-> Glycerol [extracellular space]
   Genes: AMCSP10_RS12875

60. Glycyl-L-glutamine transport via ABC system
   ATP [cytosol] + Glycyl-L-glutamine [extracellular space] + H2O [cytosol] -> ADP [cytosol] + Glycyl-L-glutamine [cytosol] + H+ [cytosol] + phosphate [cytosol]
   Genes: AMCSP10_RS11310 or (AMCSP10_RS11320 or AMCSP10_RS08815) or (AMCSP10_RS14005 or AMCSP10_RS11315) or (AMCSP10_RS04195 or AMCSP10_RS06215 or AMCSP10_RS09680 or AMCSP10_RS11330 or AMCSP10_RS08825 or AMCSP10_RS13500)

61. Glycyl-L-glutamate transport via ABC system
   ATP [cytosol] + Glycyl-L-glutamate [extracellular space] + H2O [cytosol] -> ADP [cytosol] + Glycyl-L-glutamate [cytosol] + H+ [cytosol] + phosphate [cytosol]
   Genes: AMCSP10_RS11310 or (AMCSP10_RS08815 or AMCSP10_RS11320) or (AMCSP10_RS14005 or AMCSP10_RS11315) or (AMCSP10_RS13500 or AMCSP10_RS11330 or AMCSP10_RS08825 or AMCSP10_RS09680 or AMCSP10_RS04195 or AMCSP10_RS06215)

62. Transport of Glycylleucine by the Apical Pept1 Amino Acid Transporters
   Glycylleucine [extracellular space] + H+ [extracellular space] -> Glycylleucine [cytosol] + H+ [cytosol]
   Genes: AMCSP10_RS11310 or (AMCSP10_RS11320 or AMCSP10_RS08815) or (AMCSP10_RS14005 or AMCSP10_RS11315) or (AMCSP10_RS09680 or AMCSP10_RS11330 or AMCSP10_RS13500 or AMCSP10_RS08825 or AMCSP10_RS04195 or AMCSP10_RS06215)

63. Glycyl-L-methionine transport via ABC system
   ATP [cytosol] + Glycyl-L-methionine [extracellular space] + H2O [cytosol] -> ADP [cytosol] + Glycyl-L-methionine [cytosol] + H+ [cytosol] + phosphate [cytosol]
   Genes: AMCSP10_RS11310 or (AMCSP10_RS08815 or AMCSP10_RS11320) or (AMCSP10_RS11315 or AMCSP10_RS14005) or (AMCSP10_RS06215 or AMCSP10_RS04195 or AMCSP10_RS09680 or AMCSP10_RS11330 or AMCSP10_RS13500 or AMCSP10_RS08825)

64. Glycyl-L-phenylalanine transport via ABC system
   ATP [cytosol] + Glycylphenylalanine [extracellular space] + H2O [cytosol] -> ADP [cytosol] + Glycylphenylalanine [cytosol] + H+ [cytosol] + phosphate [cytosol]
   Genes: AMCSP10_RS11310 or (AMCSP10_RS08815 or AMCSP10_RS11320) or (AMCSP10_RS14005 or AMCSP10_RS11315) or (AMCSP10_RS13500 or AMCSP10_RS11330 or AMCSP10_RS08825 or AMCSP10_RS09680 or AMCSP10_RS04195 or AMCSP10_RS06215)

65. Glycyl-L-proline transport via ABC system
   ATP [cytosol] + Glycylproline [extracellular space] + H2O [cytosol] -> ADP [cytosol] + Glycylproline [cytosol] + H+ [cytosol] + phosphate [cytosol]
   Genes: AMCSP10_RS11310 or (AMCSP10_RS08815 or AMCSP10_RS11320) or (AMCSP10_RS11315 or AMCSP10_RS14005) or (AMCSP10_RS06215 or AMCSP10_RS04195 or AMCSP10_RS09680 or AMCSP10_RS13500 or AMCSP10_RS11330 or AMCSP10_RS08825)

66. Glycyl-L-tyrosine transport via ABC system
   ATP [cytosol] + Glycyl-L-tyrosine [extracellular space] + H2O [cytosol] -> ADP [cytosol] + Glycyl-L-tyrosine [cytosol] + H+ [cytosol] + phosphate [cytosol]
   Genes: AMCSP10_RS11310 or (AMCSP10_RS11320 or AMCSP10_RS08815) or (AMCSP10_RS11315 or AMCSP10_RS14005) or (AMCSP10_RS09680 or AMCSP10_RS13500 or AMCSP10_RS11330 or AMCSP10_RS08825 or AMCSP10_RS06215 or AMCSP10_RS04195)

67. H2O Transport via Diffusion
   H2O [extracellular space] <-> H2O [cytosol]

68. Heme transport via ABC system, EC 3.6.3.41
   ATP [cytosol] + H2O [cytosol] + Protoheme [extracellular space] -> ADP [cytosol] + H+ [cytosol] + Protoheme [cytosol] + phosphate [cytosol]

69. Mercury (Hg+2) ABC transporter
   ATP [cytosol] + H2O [cytosol] + Hg2+ [cytosol] -> ADP [cytosol] + H+ [cytosol] + Hg2+ [extracellular space] + phosphate [cytosol]
   Genes: AMCSP10_RS05645 or AMCSP10_RS12505

70. L-histidine reversible transport via proton symport
   H+ [extracellular space] + L-histidine [extracellular space] <-> H+ [cytosol] + L-histidine [cytosol]

71. Hydroxymethylpyrimidine transport via ABC
   4-Amino-5-hydroxymethyl-2-methylpyrimidine [extracellular space] + ATP [cytosol] + H2O [cytosol] -> 4-Amino-5-hydroxymethyl-2-methylpyrimidine [cytosol] + ADP [cytosol] + H+ [cytosol] + phosphate [cytosol]
   Genes: 914138.3.526_26.peg or 914138.3.527_29.peg

72. L-isoleucine transport via ABC system
   ATP [cytosol] + H2O [cytosol] + L-isoleucine [extracellular space] -> ADP [cytosol] + H+ [cytosol] + L-isoleucine [cytosol] + phosphate [cytosol]
   Genes: 914138.3.555_22.peg or 914138.3.557_23.peg or 914138.3.558_26.peg or 914138.3.559_25.peg or 914138.3.560_24.peg

73. L-isoleucine reversible transport via proton symport
   H+ [extracellular space] + L-isoleucine [extracellular space] <-> H+ [cytosol] + L-isoleucine [cytosol]
   Genes: AMCSP10_RS05210

74. Transport of L-Isoleucine  via Sodium Symport
   L-isoleucine [extracellular space] + Sodium [extracellular space] -> L-isoleucine [cytosol] + Sodium [cytosol]
   Genes: 914138.3.443_27.peg

75. Inulin import through ABC transport system
   ATP [cytosol] + H2O [cytosol] + Chicory inulin [extracellular space] -> ADP [cytosol] + H+ [cytosol] + Chicory inulin [cytosol] + phosphate [cytosol]

76. Lactose transport via PEP:Pyr PTS, EC 2.8.3.1
   Lactose [extracellular space] + Phosphoenolpyruvate [cytosol] -> Lactose 6-phosphate [cytosol] + Pyruvate [cytosol]
   Genes: (AMCSP10_RS04615 or AMCSP10_RS08235) or (AMCSP10_RS04605 or AMCSP10_RS08240) or (AMCSP10_RS04615 or AMCSP10_RS08235)

77. L-leucine transport via ABC system
   ATP [cytosol] + H2O [cytosol] + L-leucine [extracellular space] -> ADP [cytosol] + H+ [cytosol] + L-leucine [cytosol] + phosphate [cytosol]
   Genes: 914138.3.555_22.peg or 914138.3.557_23.peg or 914138.3.558_26.peg or 914138.3.559_25.peg or 914138.3.560_24.peg

78. L-leucine reversible transport via proton symport
   H+ [extracellular space] + L-leucine [extracellular space] <-> H+ [cytosol] + L-leucine [cytosol]
   Genes: AMCSP10_RS05210

79. Transport of L-Leucine via Sodium Symport
   L-leucine [extracellular space] + Sodium [extracellular space] -> L-leucine [cytosol] + Sodium [cytosol]
   Genes: 914138.3.443_27.peg

80. L-lysine reversible transport via proton symport
   H+ [extracellular space] + L-lysine [extracellular space] <-> H+ [cytosol] + L-lysine [cytosol]
   Genes: 914138.3.296_28.peg

81. L-Lactate Reversible Transport via Proton Symport
   H+ [extracellular space] + L-lactate [extracellular space] <-> H+ [cytosol] + L-lactate [cytosol]

82. maltohexaose transport via ABC system
   ATP [cytosol] + H2O [cytosol] + Maltohexaose [extracellular space] -> ADP [cytosol] + H+ [cytosol] + Maltohexaose [cytosol] + phosphate [cytosol]
   Genes: AMCSP10_RS12545 or AMCSP10_RS12550 or AMCSP10_RS12540

83. Maltotriose transport via ABC system, EC 3.6.3
   ATP [cytosol] + H2O [cytosol] + maltotriose [extracellular space] -> ADP [cytosol] + H+ [cytosol] + maltotriose [cytosol] + phosphate [cytosol]
   Genes: AMCSP10_RS12545 and AMCSP10_RS12540 and unknown gene and AMCSP10_RS12550

84. maltose transport via ABC system, EC 3.6.3.19
   ATP [cytosol] + H2O [cytosol] + Maltose [extracellular space] -> ADP [cytosol] + H+ [cytosol] + Maltose [cytosol] + phosphate [cytosol]
   Genes: (unknown gene and (AMCSP10_RS10840 or AMCSP10_RS11345 or AMCSP10_RS12815) and (AMCSP10_RS07765 or AMCSP10_RS11350)) or AMCSP10_RS09930 or (AMCSP10_RS12550 and AMCSP10_RS12540 and AMCSP10_RS12545)

85. maltose transport via PEP:Pyr PTS
   Maltose [extracellular space] + Phosphoenolpyruvate [cytosol] -> Maltose 6-phosphate [cytosol] + Pyruvate [cytosol]
   Genes: AMCSP10_RS05775 and AMCSP10_RS05775 and unknown gene and AMCSP10_RS08200

86. mannotriose transport via ABC transporter
   ATP [cytosol] + H2O [cytosol] + mannotriose (beta-1,4) [extracellular space] -> ADP [cytosol] + H+ [cytosol] + mannotriose (beta-1,4) [cytosol] + phosphate [cytosol]

87. D-mannose transport via PEP:Pyr PTS
   D-Mannose [extracellular space] + Phosphoenolpyruvate [cytosol] -> D-Mannose 6-phosphate [cytosol] + Pyruvate [cytosol]
   Genes: AMCSP10_RS03875 or (AMCSP10_RS08200 and unknown gene and AMCSP10_RS03885 and AMCSP10_RS03880 and AMCSP10_RS03885)

88. L-methionyl-L-alanine transport via ABC system
   ATP [cytosol] + H2O [cytosol] + L-methionyl-L-alanine [extracellular space] -> ADP [cytosol] + H+ [cytosol] + L-methionyl-L-alanine [cytosol] + phosphate [cytosol]
   Genes: AMCSP10_RS11310 or (AMCSP10_RS11320 or AMCSP10_RS08815) or (AMCSP10_RS14005 or AMCSP10_RS11315) or (AMCSP10_RS09680 or AMCSP10_RS11330 or AMCSP10_RS08825 or AMCSP10_RS13500 or AMCSP10_RS06215 or AMCSP10_RS04195)

89. D-methionine transport via ABC system
   ATP [cytosol] + H2O [cytosol] + D-Methionine [extracellular space] -> ADP [cytosol] + H+ [cytosol] + D-Methionine [cytosol] + phosphate [cytosol]
   Genes: AMCSP10_RS03330 and unknown gene and AMCSP10_RS03315

90. L-methionine S-oxide transport via ABC system
   ATP [cytosol] + H2O [cytosol] + L-Methionine Sulfoxide [extracellular space] -> ADP [cytosol] + H+ [cytosol] + L-Methionine Sulfoxide [cytosol] + phosphate [cytosol]
   Genes: AMCSP10_RS03315 and unknown gene and AMCSP10_RS03330

91. L-methionine R-oxide transport via ABC system
   ATP [cytosol] + H2O [cytosol] + L-methionine-R-sulfoxide [extracellular space] -> ADP [cytosol] + H+ [cytosol] + L-methionine-R-sulfoxide [cytosol] + phosphate [cytosol]
   Genes: AMCSP10_RS03315 and unknown gene and AMCSP10_RS03330

92. L-methionine transport via ABC system
   ATP [cytosol] + H2O [cytosol] + L-methionine [extracellular space] -> ADP [cytosol] + H+ [cytosol] + L-methionine [cytosol] + phosphate [cytosol]
   Genes: 914138.3.1705_23.peg or 914138.3.1776_23.peg or 914138.3.319_26.peg or 914138.3.321_27.peg or 914138.3.322_28.peg or 914138.3.33_23.peg or 914138.3.504_23.peg

93. Menaquinone secretion (menaquinone 7)
   Menaquinone 7 [extracellular space] -> Menaquinone 7 [cytosol]

94. mannitol transport via PEP:Pyr PTS
   D-Mannitol [extracellular space] + Phosphoenolpyruvate [cytosol] -> D-Mannitol 1-phosphate [cytosol] + Pyruvate [cytosol]
   Genes: unknown gene and AMCSP10_RS08200 and unknown genes

95. manganese transport via ABC system, EC 3.6.3.35
   ATP [cytosol] + H2O [cytosol] + Mn2+ [extracellular space] -> ADP [cytosol] + H+ [cytosol] + Mn2+ [cytosol] + phosphate [cytosol]
   Genes: unknown gene and AMCSP10_RS10195 and AMCSP10_RS10205 and AMCSP10_RS10200

96. Nicotinic acid transport in via ABC transporter
   ATP [cytosol] + H2O [cytosol] + Nicotinate [extracellular space] -> ADP [cytosol] + H+ [cytosol] + Nicotinate [cytosol] + phosphate [cytosol]
   Genes: 914138.3.1105.peg

97. Sodium Proton Antiporter (H:Na Is 1:1)
   H+ [extracellular space] + Sodium [cytosol] <-> H+ [cytosol] + Sodium [extracellular space]
   Genes: AMCSP10_RS05335 or (AMCSP10_RS05335 and unknown gene)

98. Nicotinamide transport by proton symport reversible
   H+ [cytosol] + Nicotinamide [cytosol] <-> H+ [extracellular space] + Nicotinamide [extracellular space]

99. Transport of Ammonium ion, EC 3.2.1.18
   Ammonium [extracellular space] <-> Ammonium [cytosol]

100. NMN permease
   NMN [extracellular space] -> NMN [cytosol]
   Genes: 914138.3.1679_8.peg

101. O2 transport in via diffusion
   O2 [extracellular space] -> O2 [cytosol]

102. Lead (Pb+2) ABC transporter
   ATP [cytosol] + H2O [cytosol] + Lead [cytosol] -> ADP [cytosol] + H+ [cytosol] + Lead [extracellular space] + phosphate [cytosol]
   Genes: AMCSP10_RS05645 or AMCSP10_RS12505

103. phosphate transport via ABC system, EC 3.6.3.27
   ATP [cytosol] + H2O [cytosol] + phosphate [extracellular space] -> ADP [cytosol] + H+ [cytosol] + 2 phosphate [cytosol]
   Genes: AMCSP10_RS12430 and (AMCSP10_RS09100 or AMCSP10_RS12440) and (AMCSP10_RS09105 or AMCSP10_RS12435) and (AMCSP10_RS09095 or AMCSP10_RS09090 or AMCSP10_RS12445)

104. PIt7ir
   3 Sodium [extracellular space] + phosphate [extracellular space] -> 3 Sodium [cytosol] + phosphate [cytosol]
   Genes: AMCSP10_RS04690

105. Pantothenate transport via ECF transporter
   ATP [cytosol] + H2O [cytosol] + (R)-Pantothenate [extracellular space] -> ADP [cytosol] + H+ [cytosol] + phosphate [cytosol] + (R)-Pantothenate [cytosol]
   Genes: 914138.3.1104.peg

106. L-proline transport via ABC system
   ATP [cytosol] + H2O [cytosol] + L-proline [extracellular space] -> ADP [cytosol] + H+ [cytosol] + phosphate [cytosol] + L-proline [cytosol]
   Genes: AMCSP10_RS11185 or AMCSP10_RS11180

107. Putrescine-ABC transport, EC 3.6.3.31
   ATP [cytosol] + H2O [cytosol] + Putrescine [extracellular space] -> ADP [cytosol] + H+ [cytosol] + phosphate [cytosol] + Putrescine [cytosol]
   Genes: unknown gene and AMCSP10_RS09050 and AMCSP10_RS09040 and AMCSP10_RS09055 and unknown gene and AMCSP10_RS09045 and unknown gene

108. Pyridoxine transport via ECF transporter
   ATP [cytosol] + H2O [cytosol] + Pyridoxine [extracellular space] -> ADP [cytosol] + H+ [cytosol] + phosphate [cytosol] + Pyridoxine [cytosol]
   Genes: 914138.3.1437_18.peg

109. raffinose transport via ABC system (import)
   ATP [cytosol] + H2O [cytosol] + Raffinose [extracellular space] -> ADP [cytosol] + H+ [cytosol] + phosphate [cytosol] + Raffinose [cytosol]

110. riboflavin transport in via proton symport reversible
   H+ [extracellular space] + Riboflavin [extracellular space] <-> H+ [cytosol] + Riboflavin [cytosol]
   Genes: AMCSP10_RS04660

111. salicin transport via PEP:Pyr PTS
   Phosphoenolpyruvate [cytosol] + Salicin [extracellular space] -> Pyruvate [cytosol] + Salicin 6-phosphate [cytosol]
   Genes: AMCSP10_RS04995 and AMCSP10_RS08200 and unknown gene and AMCSP10_RS04995 and AMCSP10_RS04995

112. D sorbitol transport via PEPPyr PTS
   Phosphoenolpyruvate [cytosol] + D-glucitol [extracellular space] -> Pyruvate [cytosol] + D-Sorbitol 6-phosphate [cytosol]
   Genes: AMCSP10_RS08200 and unknown genes

113. sulfate transport in via proton symport
   H+ [extracellular space] + sulfate [extracellular space] <-> H+ [cytosol] + sulfate [cytosol]

114. spermidine transport via ABC system, EC 3.6.3.31
   ATP [cytosol] + H2O [cytosol] + Spermidine [extracellular space] -> ADP [cytosol] + H+ [cytosol] + phosphate [cytosol] + Spermidine [cytosol]
   Genes: AMCSP10_RS09055 and AMCSP10_RS09050 and unknown gene and AMCSP10_RS09040 and unknown gene and AMCSP10_RS09045 and unknown gene

115. stachyose transport via ABC system (import)
   ATP [cytosol] + H2O [cytosol] + Stachyose [extracellular space] -> ADP [cytosol] + H+ [cytosol] + phosphate [cytosol] + Stachyose [cytosol]

116. Succinate transport via diffusion
   Succinate [cytosol] <-> Succinate [extracellular space]

117. sucrose transport via PEP:Pyr PTS, EC 2.7.1.69
   Phosphoenolpyruvate [cytosol] + Sucrose [extracellular space] -> Pyruvate [cytosol] + Sucrose 6-phosphate [cytosol]
   Genes: AMCSP10_RS10555 and AMCSP10_RS08200 and unknown gene and AMCSP10_RS10555

118. thiamine transport via ABC system
   ATP [cytosol] + H2O [cytosol] + Thiamin [extracellular space] -> ADP [cytosol] + H+ [cytosol] + phosphate [cytosol] + Thiamin [cytosol]
   Genes: 914138.3.2023_25.peg or 914138.3.2024_43.peg or 914138.3.2025_44.peg

119. L-threonine reversible transport via proton symport
   H+ [extracellular space] + L-threonine [extracellular space] <-> H+ [cytosol] + L-threonine [cytosol]

120. Trimethylamine N-oxide transport via proton symport, reversible
   H+ [extracellular space] + Trimethylamine N-oxide [extracellular space] <-> H+ [cytosol] + Trimethylamine N-oxide [cytosol]

121. Trimethylamine transport via proton symport, reversible
   H+ [extracellular space] + trimethylamine [extracellular space] <-> H+ [cytosol] + trimethylamine [cytosol]

122. trehalose transport via PEP:Pyr PTS, EC 2.7.1.69
   Phosphoenolpyruvate [cytosol] + Trehalose [extracellular space] -> Pyruvate [cytosol] + alpha,alpha-Trehalose 6-phosphate [cytosol]
   Genes: AMCSP10_RS11285 and unknown gene and AMCSP10_RS08200 and AMCSP10_RS11285

123. uracil transport in via proton symport
   H+ [extracellular space] + uracil [extracellular space] -> H+ [cytosol] + uracil [cytosol]
   Genes: AMCSP10_RS08700

124. L-valine transport via ABC system
   ATP [cytosol] + H2O [cytosol] + L-valine [extracellular space] -> ADP [cytosol] + H+ [cytosol] + phosphate [cytosol] + L-valine [cytosol]
   Genes: 914138.3.555_22.peg or 914138.3.557_23.peg or 914138.3.558_26.peg or 914138.3.559_25.peg or 914138.3.560_24.peg

125. L-valine reversible transport via proton symport
   H+ [extracellular space] + L-valine [extracellular space] <-> H+ [cytosol] + L-valine [cytosol]
   Genes: AMCSP10_RS05210

126. L-Valine Transport in via Sodium Symport
   Sodium [extracellular space] + L-valine [extracellular space] -> Sodium [cytosol] + L-valine [cytosol]
   Genes: 914138.3.443_27.peg

127. xanthine transport in via proton symport
   H+ [extracellular space] + Xanthine [extracellular space] -> H+ [cytosol] + Xanthine [cytosol]
   Genes: 914138.3.1667.peg

128. D-xylose transport via ABC system
   ATP [cytosol] + H2O [cytosol] + aldehydo-D-xylose [extracellular space] -> ADP [cytosol] + H+ [cytosol] + phosphate [cytosol] + aldehydo-D-xylose [cytosol]

129. Free Diffusion
   formaldehyde [extracellular space] <-> formaldehyde [cytosol]

130. Major Facilitator(MFS) TCDB:2.A.1.14.6
   Chloride [extracellular space] <-> Chloride [cytosol]

131. 7-Aminoclonazepam transport, reversible, hypothetical reaction
   7-Aminoclonazepam [extracellular space] <-> 7-Aminoclonazepam [cytosol]

132. 7-Amino Nitrozepam transport, reversible, hypothetical reaction
   7-Amino Nitrozepam [extracellular space] <-> 7-Amino Nitrozepam [cytosol]

133. Chloramphenicol transport, reversible, hypothetical reaction
   Chloramphenicol [extracellular space] <-> Chloramphenicol [cytosol]

134. Clonazepam transport, reversible, hypothetical reaction
   Clonazepam [extracellular space] <-> Clonazepam [cytosol]

135. Nitrosochloramphenicol transport, reversible, hypothetical reaction
   Nitrosochloramphenicol [extracellular space] <-> Nitrosochloramphenicol [cytosol]

136. Nitrazepam transport, reversible, hypothetical reaction
   Nitrazepam, Benzalin, Neozepam [extracellular space] <-> Nitrazepam, Benzalin, Neozepam [cytosol]

137. Copper transport via ABC system, EC 3.6.3.4
   ATP [cytosol] + Cu2+ [extracellular space] + H2O [cytosol] -> ADP [cytosol] + Cu2+ [cytosol] + H+ [cytosol] + phosphate [cytosol]
   Genes: AMCSP10_RS12505 or AMCSP10_RS05645

138. Copper export via ATPase, EC 3.6.3, 3.6.3.4
   ATP [cytosol] + Cu2+ [cytosol] + H2O [cytosol] -> ADP [cytosol] + Cu2+ [extracellular space] + H+ [cytosol] + phosphate [cytosol]
   Genes: AMCSP10_RS12505 or AMCSP10_RS05645

139. magnesium transport via ABC system, EC 3.6.3.2
   ATP [cytosol] + H2O [cytosol] + magnesium [extracellular space] -> ADP [cytosol] + H+ [cytosol] + magnesium [cytosol] + phosphate [cytosol]

140. magnesium transport in/out via permease (no H+)
   magnesium [cytosol] <-> magnesium [extracellular space]
   Genes: AMCSP10_RS03425 or AMCSP10_RS10705

Subsystem: Transport, extracellular